One subsystem of Lactobacillus curvatus strain WiKim38 (Tjmoutinho/Lactobacillus), a genome-scale metabolic model of Latilactobacillus curvatus: 6 reactions.
The model file names no subsystems; reactions are grouped by the subsystem or pathway that their identifiers have in BiGG, VMH, KEGG or MetaCyc, so a group may be only a fragment of its pathway.

1. all-trans-octaprenyl-diphosphate:4-hydroxybenzoate 3-octaprenyltransferase, EC 2.5.1.-, 2.5.1.39
   4-Hydroxybenzoate + Farnesylfarnesylgeraniol → PPi + H+ + 3-Octaprenyl-4-hydroxybenzoate  (cytosol)

2. 3-octaprenyl-4-hydroxybenzoate carboxy-lyase, EC 4.1.1.-
   H+ + 3-Octaprenyl-4-hydroxybenzoate → CO2 + 2-Octaprenylphenol  (cytosol)

3. S-adenosyl-L-methionine:3-(all-trans-octaprenyl)benzene-1,2-diol 2-O-methyltransferase, EC 2.1.1.222
   S-Adenosyl-L-methionine + 2-Octaprenyl-6-hydroxyphenol → S-Adenosyl-homocysteine + H+ + 2-Octaprenyl-6-methoxyphenol  (cytosol)

4. rxn03397_c, EC 2.1.1.201
   S-Adenosyl-L-methionine + 2-Octaprenyl-6-methoxy-1,4-benzoquinone → S-Adenosyl-homocysteine + H+ + 2-Octaprenyl-3-methyl-6-methoxy-1,4-benzoquinone  (cytosol)

5. 2-Octaprenyl-3-methyl-6-methoxy-1,4-benzoquinone ,NADPH2:oxygen oxidoreductase, EC 1.14.13.-
   NADPH + O2 + H+ + 2-Octaprenyl-3-methyl-6-methoxy-1,4-benzoquinone → H2O + NADP + 2-Octaprenyl-3-methyl-5-hydroxy-6-methoxy-1,4-benzoquinone  (cytosol)

6. 3-demethylubiquinone-9 3-o-methyltransferase, EC 2.1.1.64
   S-Adenosyl-L-methionine + 2-Octaprenyl-3-methyl-5-hydroxy-6-methoxy-1,4-benzoquinone → S-Adenosyl-homocysteine + H+ + Ubiquinone-8  (cytosol)

Subsystem: Ubiquinone and other terpenoid-quinone biosynthesis